One subsystem of AGORA2 Staphylococcus aureus M1255, a genome-scale metabolic model of Staphylococcus aureus M1255, version 2.01: 17 reactions and 16 genes.

- ATP + 5-Phospho-alpha-D-ribose 1-diphosphate -> Diphosphate + 1-(5-Phosphoribosyl)-ATP in the cytosol. ATP phosphoribosyltransferase (EC 2.4.2.17), encoded by 1158481.3.2657_2.peg. MetaNetX MNXR68424.
- H2O + 1-(5-Phosphoribosyl)-ATP -> H+ + Diphosphate + 1-(5-Phosphoribosyl)-AMP in the cytosol. phosphoribosyl-ATP pyrophosphatase (EC 3.6.1.31), encoded by 1158481.3.2649_5_4.peg. MetaNetX MNXR4426.
- H2O + 1-(5-Phosphoribosyl)-AMP -> 1-(5-Phosphoribosyl)-5-[(5-phosphoribosylamino)methylideneamino]imidazole-4-carboxamide in the cytosol. phosphoribosyl-AMP cyclohydrolase (EC 3.5.4.19), encoded by 1158481.3.2649_5_4.peg. MetaNetX MNXR4424.
- 1-(5-Phosphoribosyl)-5-[(5-phosphoribosylamino)methylideneamino]imidazole-4-carboxamide <-> 5-[(5-phospho-1-deoxyribulos-1-ylamino)methylideneamino]-1-(5-phosphoribosyl)imidazole-4-carboxamide in the cytosol. 1-(5-phosphoribosyl)-5-[(5-phosphoribosylamino)methylideneamino)imidazole-4-carboxamide isomerase (EC 5.3.1.16), encoded by 1158481.3.2651_6.peg. MetaNetX MNXR4439.
- L-glutamine + 5-[(5-phospho-1-deoxyribulos-1-ylamino)methylideneamino]-1-(5-phosphoribosyl)imidazole-4-carboxamide -> 5-Amino-1-(5-Phospho-D-ribosyl)imidazole-4-carboxamide + D-erythro-1-(Imidazol-4-yl)glycerol 3-phosphate + L-glutamate + H+ in the cytosol. Imidazole-glycerol-3-phosphate synthase (EC 2.4.2.-), encoded by 1158481.3.2652_7.peg. MetaNetX MNXR31741.
- D-erythro-1-(Imidazol-4-yl)glycerol 3-phosphate -> H2O + 3-(Imidazol-4-yl)-2-oxopropyl phosphate in the cytosol. imidazoleglycerol-phosphate dehydratase (EC 4.2.1.19), encoded by 1158481.3.2653_8.peg. MetaNetX MNXR3090.
- 2-Oxoglutarate + L-Histidinol phosphate <-> L-glutamate + 3-(Imidazol-4-yl)-2-oxopropyl phosphate in the cytosol. Histidinol-phosphate aminotransferase (EC 2.6.1.9), encoded by U7G_RS06585 and U7G_RS17550. MetaNetX MNXR31722.
- H2O + L-Histidinol phosphate -> L-Histidinol + phosphate in the cytosol. histidinol-phosphatase (EC 3.1.3.15), no gene assigned. MetaNetX MNXR2969.
- H2O + L-Histidinol + 2 NAD+ -> 3 H+ + L-histidine + 2 NADH in the cytosol. histidinol dehydrogenase (EC 1.1.1.23), encoded by 1158481.3.2655_15.peg. MetaNetX MNXR2968.
- L-histidine -> Ammonium + Urocanate in the cytosol. Histidase (EC 4.3.1.3), encoded by U7G_RS17765. MetaNetX MNXR83116.
- H2O + Urocanate -> 4-Imidazolone-5-propanoate in the cytosol. Urocanase (EC 4.2.1.49), encoded by U7G_RS15650. KEGG R02914; MetaNetX MNXR105150.
- 4-Imidazolone-5-propanoate + H2O -> N-Formimidoyl-L-glutamate + H+ in the cytosol. Imidazolonepropionase (EC 3.5.2.7), encoded by U7G_RS15645. Rhea 23663; KEGG R02288; MetaNetX MNXR100896.
- N-Formimidoyl-L-glutamate + H2O + H+ -> Formamide + L-glutamate in the cytosol. formimidoylglutamase (EC 3.5.3.8), encoded by U7G_RS15665. MetaNetX MNXR33152.
- L-Histidinol + NAD+ <-> H+ + L-Histidinal + NADH in the cytosol. L-histidinol:NAD+ oxidoreductase, encoded by U7G_RS17555. MetaNetX MNXR58251.
- H2O + L-Histidinal + NAD+ -> 2 H+ + L-histidine + NADH in the cytosol. L-histidinal:NAD+ oxidoreductase, encoded by U7G_RS17555. MetaNetX MNXR59227.
- H2O + imidazole-4-acetaldehyde + NAD+ -> 2 H+ + imidazol-4-ylacetate + NADH in the cytosol. Imidazole Acetaldeyde Dehydrogenase (EC 1.2.1.3), encoded by U7G_RS14555 or U7G_RS13615. Rhea 31062; KEGG R04065; MetaNetX MNXR95745.
- H2O + Indole-3-acetamide -> indole-3-acetate + Ammonium in the cytosol. iad[c] amidohydrolase (EC 3.5.1.4), encoded by U7G_RS14055. MetaNetX MNXR81679.

Subsystem: Histidine metabolism